# De Novo Triacylglycerol Biosynthesis TG(i-24:0/i-17:0/i-17:0) (SMP0104523, PW105563)

Organism: Mus musculus
Category: Metabolic

## Description
A triglyceride (TG, triacylglycerol, TAG, or triacylglyceride) is an ester derived from glycerol and three fatty acids. Triglycerides are the main constituents of body fat in humans and other animals, as well as vegetable fat. They are also present in the blood to enable the bidirectional transference of adipose fat and blood glucose from the liver, and are a major component of human skin oils (Wikipedia). De novo biosynthesis of triglycerides is also known as the phosphatidic acid pathway, and it is mainly associated with the liver and adipose tissue. All membrane-localized enzymes are coloured dark green in the image. First, dihydroxyacetone phosphate (or glycerone phosphate) from glycolysis is used by the cytosolic enzyme glycerol-3-phosphate dehydrogenase [NAD(+)] to synthesize sn-glycerol 3-phosphate. Second, the mitochondrial outer membrane enzyme glycerol-3-phosphate acyltransferase esterifies an acyl-group to the sn-1 position of sn-glycerol 3-phosphate to form 1-acyl-sn-glycerol 3-phosphate (lysophosphatidic acid or LPA). The next three steps are localized to the endoplasmic reticulum membrane. The enzyme 1-acyl-sn-glycerol-3-phosphate acyltransferase converts LPA into phosphatidic acid (1,2-diacyl-sn-glycerol 3-phosphate) by esterifying an acyl-group to the sn-2 position of the glycerol backbone. Next, magnesium-dependent phosphatidate phosphatase catalyzes the conversion of phosphatidic acid into diacylglycerol. Last, the enzyme diacylglycerol O-acyltransferase synthesizes triacylglycerol from diacylglycerol and a fatty acyl-CoA.

## Proteins
Diacylglycerol O-acyltransferase 1 (Dgat1, Q9Z2A7); Glycerol-3-phosphate acyltransferase 1, mitochondrial (Gpam, Q61586); Phosphatidate phosphatase LPIN1 (Lpin1, Q91ZP3); 1-acyl-sn-glycerol-3-phosphate acyltransferase beta (Agpat2, Q8K3K7); Glycerol-3-phosphate dehydrogenase [NAD(+)], cytoplasmic (Gpd1, P13707)

## Metabolites
Coenzyme A; DG(i-24:0/i-17:0/0:0); Dihydroxyacetone phosphate; Glycerol 3-phosphate; Hydrogen Ion; Isoheptadecanoyl-CoA; Isotetracosanoyl-CoA; LPA(i-24:0/0:0); NAD; NADH; PA(i-24:0/i-17:0); Phosphate; TG(i-24:0/i-17:0/i-17:0); Water

## Reactions
1. NADH + Dihydroxyacetone phosphate + Hydrogen Ion => NAD + Glycerol 3-phosphate; catalysed by Glycerol-3-phosphate dehydrogenase [NAD(+)], cytoplasmic (Gpd1)
2. Isotetracosanoyl-CoA + Glycerol 3-phosphate => Coenzyme A + LPA(i-24:0/0:0); catalysed by Glycerol-3-phosphate acyltransferase 1, mitochondrial (Gpam)
3. Transport: LPA(i-24:0/0:0) [Mitochondrial Outer Membrane] => LPA(i-24:0/0:0) [Endoplasmic Reticulum Membrane]
4. Isoheptadecanoyl-CoA + LPA(i-24:0/0:0) => Coenzyme A + PA(i-24:0/i-17:0); catalysed by 1-acyl-sn-glycerol-3-phosphate acyltransferase beta (Agpat2)
5. Water + PA(i-24:0/i-17:0) => DG(i-24:0/i-17:0/0:0) + Phosphate; catalysed by Phosphatidate phosphatase LPIN1 (Lpin1)
6. DG(i-24:0/i-17:0/0:0) + Isoheptadecanoyl-CoA => Coenzyme A + TG(i-24:0/i-17:0/i-17:0); catalysed by Diacylglycerol O-acyltransferase 1 (Dgat1)

## Linked pathways
Glycolysis via Dihydroxyacetone phosphate